filtered-Reactions.tbl (DriesClose/Validation-PaRMMoSaHN): L-phenylalanine degradation IV (mammalian, via side chain)
Organism: an organism or community that the file does not name
11 reactions and 7 genes.

1. L-Tryptophan:2-oxoglutarate aminotransferase (rxn00483_c0), EC 2.6.1.1, 2.6.1.57, 2.6.1.27
   2-Oxoglutarate + L-Tryptophan <=> L-Glutamate + Indolepyruvate  (cytosol)
   Genes: HFBJIN_21080 or HFBJIN_22180

2. L-Phenylalanine:2-oxoglutarate aminotransferase (rxn00493_c0), EC 2.6.1.1, 2.6.1.57, 2.6.1.27
   2-Oxoglutarate + L-Phenylalanine <=> L-Glutamate + Phenylpyruvate  (cytosol)
   Genes: HFBJIN_21080 or HFBJIN_22180

3. 5-Hydroxy-L-tryptophan:2-oxoglutarate aminotransferase (rxn01947_c0), EC 2.6.1.1, 2.6.1.57, 2.6.1.27
   2-Oxoglutarate + 5-Hydroxy-L-tryptophan <=> L-Glutamate + 5-Hydroxyindolepyruvate  (cytosol)
   Genes: HFBJIN_21080 or HFBJIN_22180

4. Phenyllactate:NAD+ oxidoreductase (rxn00997_c0), EC 1.1.1.110, 1.1.1.222
   NAD + PLCT <=> H+ + NADH + Phenylpyruvate  (cytosol)
   Genes: HFBJIN_08140

5. Phenyllactate:NADP+ oxidoreductase (rxn00998_c0), EC 1.1.1.110, 1.1.1.222
   NADP + PLCT <=> H+ + NADPH + Phenylpyruvate  (cytosol)
   Genes: HFBJIN_08140

6. Indolelactate:NAD+ oxidoreductase (rxn01447_c0), EC 1.1.1.110, 1.1.1.222
   NAD + Indolelactate <=> H+ + NADH + Indolepyruvate  (cytosol)
   Genes: HFBJIN_08140

7. Phenylacetaldehyde:NAD+ oxidoreductase (rxn01840_c0), EC 1.2.1.5
   H2O + NAD + alpha-Tolualdehyde <=> H+ + NADH + PACT  (cytosol)
   Genes: HFBJIN_04055 or HFBJIN_11770 or HFBJIN_13430 or HFBJIN_25270

8. 4-hydroxyphenyllactate:NAD+ oxidoreductase (rxn02392_c0), EC 1.1.1.110, 1.1.1.222
   NAD + HPL <=> H+ + NADH + p-hydroxyphenylpyruvate  (cytosol)
   Genes: HFBJIN_08140

9. (R)-3-(4-hydroxyphenyl)lactate:NAD+ 2-oxidoreductase (rxn02393_c0), EC 1.1.1.110, 1.1.1.222
   NAD + (R)-3-(4-Hydroxyphenyl)lactate <=> H+ + NADH + p-hydroxyphenylpyruvate  (cytosol)
   Genes: HFBJIN_08140

10. 4-Hydroxyphenyllactate:NADP+ oxidoreductase (rxn02394_c0), EC 1.1.1.110, 1.1.1.222
   NADP + HPL <=> H+ + NADPH + p-hydroxyphenylpyruvate  (cytosol)
   Genes: HFBJIN_08140

11. (R)-3-(4-hydroxyphenyl)lactate:NADP+ 2-oxidoreductase (rxn02395_c0), EC 1.1.1.110, 1.1.1.222
   NADP + (R)-3-(4-Hydroxyphenyl)lactate <=> H+ + NADPH + p-hydroxyphenylpyruvate  (cytosol)
   Genes: HFBJIN_08140

Genes: HFBJIN_21080, HFBJIN_22180, HFBJIN_08140, HFBJIN_04055, HFBJIN_11770, HFBJIN_13430, HFBJIN_25270